Glycolysis / Gluconeogenesis in Mycoplasmoides pneumoniae M129
Subsystem of 272634.6 (emmamglass/PATHGENN), a genome-scale metabolic model of Mycoplasmoides pneumoniae M129. It holds 19 reactions and 16 genes.
The model file names no subsystems; reactions are grouped by the subsystem or pathway that their identifiers have in BiGG, VMH, KEGG or MetaCyc, so a group may be only a fragment of its pathway.
Gene identifiers with a prefix, such as mpn:MPN391, appear to be sequence matches in KEGG and can belong to other species.

reaction | equation | compartment | EC | gene rule | PMID
DIHYDLIPACETRANS-RXN | Dihydrolipoamide + Acetyl-CoA <-> S-Acetyldihydrolipoamide + CoA | cytosol | 2.3.1.12 | mpn:MPN391 | -
2-(alpha-Hydroxyethyl)thiamine diphosphate:lipoamide | Lipoamide + 2-Hydroxyethyl-ThPP <-> TPP + S-Acetyldihydrolipoamide | cytosol | 1.2.4.1 | mpn:MPN393 or mpn:MPN392 | -
pyruvate dehydrogenase E1 component alpha subunit | TPP + Pyruvate + H+ -> 2-Hydroxyethyl-ThPP + CO2 | cytosol | 1.2.4.1, 2.2.1.6, 4.1.1.1 | mpn:MPN393 or mpn:MPN392 | -
(S)-Lactate:NAD+ oxidoreductase | L-Lactate + NAD <-> NADH + Pyruvate + H+ | cytosol | 1.1.1.27 | mpj:MPNE_0786 | -
ATP:pyruvate 2-O-phosphotransferase | ADP + Phosphoenolpyruvate + H+ <-> ATP + Pyruvate | cytosol | 2.7.1.40 | mpn:MPN303 | -
Glucose-6-Phosphate Isomerase | D-glucose-6-phosphate <-> beta-D-Glucose 6-phosphate | cytosol | 5.1.3.15, 5.3.1.9 | mpn:MPN250 | -
Glucose-6-Phosphate Isomerase | beta-D-Glucose 6-phosphate <-> D-fructose-6-phosphate | cytosol | 5.3.1.9 | mpn:MPN250 | -
Protein-N(pai)-phosphohistidine:sugar N(pai)-phosphotransferase | ALPHA-D-GLUCOSE + Protein N-pros-phosphohistidine <-> Protein histidine + 6-O-phosphonato-alpha-D-glucopyranose | cytosol | 2.7.1.69 | mpn:MPN207 | -
RXN-6182 | 6-O-phosphonato-alpha-D-glucopyranose <-> 6-O-phosphonato-beta-D-fructofuranose | cytosol | 5.3.1.9 | mpn:MPN250 | -
6-phosphofructokinase | ATP + 6-O-phosphonato-beta-D-fructofuranose <-> ADP + H+ + 1,6-di-O-phosphonato-beta-D-fructofuranose | cytosol | 2.7.1.11 | mpn:MPN302 | -
1,6-Diphosphofructose aldolase | 1,6-di-O-phosphonato-beta-D-fructofuranose <-> Glycerone-phosphate + Glyceraldehyde3-phosphate | cytosol | 4.1.2.13 | mpn:MPN025 | -
Triosephosphate Isomerase | Glyceraldehyde3-phosphate <-> Glycerone-phosphate | cytosol | 5.3.1.1 | mpn:MPN629 | -
3-phosphoglyceraldehyde dehydrogenase | NAD + Phosphate + Glyceraldehyde3-phosphate <-> NADH + H+ + 1,3-Bisphospho-D-glycerate | cytosol | 1.2.1.12, 1.2.1.59 | mpn:MPN430 | -
3-PGK | ATP + 3-Phosphoglycerate <-> 1,3-Bisphospho-D-glycerate + ADP | cytosol | 2.7.2.3 | mpn:MPN429 | -
Phosphoglucose Mutase | Glucose-1-phosphate <-> 6-O-phosphonato-alpha-D-glucopyranose | cytosol | 5.4.2.2 | - | -
Enzyme N6-(Dihydrolipoyl)Lysine:Nad+ Oxidoreductase; Dihydrolipoyl Dehydrogenase | Dihydrolipoamide-E + NAD <-> Enzyme N6-(lipoyl)lysine + NADH + H+ | cytosol | 1.8.1.4 | mpn:MPN390 | -
2-Phospho-D-glycerate 2,3-phosphomutase | 3-Phosphoglycerate <-> 2-Phospho-D-glycerate | cytosol | 5.4.2.1, 5.4.2.11, 5.4.2.12 | mpn:MPN628 | -
14-3-2-protein | 2-Phospho-D-glycerate <-> H2O + Phosphoenolpyruvate | cytosol | 4.2.1.11 | mpn:MPN606 | -
ALCOHOL-DEHYDROG-RXN | Ethanol + NAD <-> Acetaldehyde + NADH + H+ | cytosol | 1.1.1.1, 1.1.1.71 | brl:BZG35_12830 | -

Genes: mpn:MPN025, mpn:MPN629, mpn:MPN391, mpn:MPN393, mpn:MPN392, mpj:MPNE_0786, mpn:MPN250, mpn:MPN207, mpn:MPN302, mpn:MPN390, mpn:MPN628, mpn:MPN303, brl:BZG35_12830, mpn:MPN606, mpn:MPN429, mpn:MPN430